One subsystem of Mus musculus (SchroederLabWSU/ecMMU1868-TPS), a genome-scale metabolic model of Mus musculus: 21 reactions and 10 genes.

- Biliverdin + H+ + NADH + 1.35457 prot_A0A0U1RPU7 → Bilirubin + NAD+ in the cytoplasm. Nadh biliverdin reductase (EC 1.3.1.24), encoded by Blvrb.
- Biliverdin + H+ + NADH + 0.373029 prot_A2ASB7 → Bilirubin + NAD+ in the cytoplasm. Nadh biliverdin reductase (EC 1.3.1.24), encoded by Blvra.
- L-Ascorbate [extracellular] + 2 Iron (Fe3+) [extracellular] + 36.7847 prot_B2RVP1 [cytoplasm] → Dehydroascorbide [extracellular] + 2 Iron (Fe2+) [extracellular] + H+ [extracellular]. Fe3+ Reduction (Ascorbate), encoded by Cybrd1.
- 5-Amino-4-Oxopentanoate [cytoplasm] → 5-Amino-4-Oxopentanoate [mitochondrion]. 5 Aminolevulinate mitochondrial transport, no gene assigned.
- 5-Amino-4-Oxopentanoate [mitochondrion] → 5-Amino-4-Oxopentanoate [cytoplasm]. 5 Aminolevulinate mitochondrial transport (reversible), no gene assigned.
- 2 5-Amino-4-Oxopentanoate + 0.378175 prot_O89061 → 2 H2O + H+ + Porphobilinogen in the cytoplasm. Porphobilinogen synthase (EC 4.2.1.24), encoded by Alad.
- H2O + 4 Porphobilinogen + 57.2763 prot_A0A1L1SU93 → Hydroxymethylbilane + 4 Ammonium in the cytoplasm. Hydroxymethylbilane synthase (EC 2.5.1.61, 4.3.1.8), encoded by Hmbs.
- Hydroxymethylbilane + 0.912804 prot_standard → Uroporphyrinogeni + H2O in the cytoplasm. HMR 4771 (reversible), no gene assigned.
- Uroporphyrinogeni + H2O + 0.912804 prot_standard → Hydroxymethylbilane in the cytoplasm. HMR 4771, no gene assigned.
- Hydroxymethylbilane + 39.0313 prot_A0A1B0GR97 → H2O + Uroporphyrinogen Iii in the cytoplasm. Uroporphyrinogen-III synthase (EC 4.2.1.75), encoded by Uros.
- 0.912804 prot_standard + Uroporphyrinogen Iii → Uroporphyrin I in the cytoplasm. RE3637C, no gene assigned.
- 4 H+ + 1167.03 prot_A0A0A0MQG7 + Uroporphyrinogen Iii → 4 CO2 + Coproporphyrinogen Iii in the cytoplasm. Uroporphyrinogen decarboxylase (uroporphyrinogen III) (EC 4.1.1.37), encoded by Urod.
- Coproporphyrinogen Iii + 2 H+ + Oxygen + 812.337 prot_P36552 → 2 CO2 + 2 H2O + Protoporphyrinogen Ix in the cytoplasm. Coproporphyrinogen oxidase (O2 required) (EC 1.3.3.3), encoded by Cpox.
- Protoporphyrinogen Ix [cytoplasm] → Protoporphyrinogen Ix [mitochondrion]. Protoporphyrinogen IX mitochondrial transport, no gene assigned.
- Protoporphyrinogen Ix [mitochondrion] → Protoporphyrinogen Ix [cytoplasm]. Protoporphyrinogen IX mitochondrial transport (reversible), no gene assigned.
- 1.5 Oxygen + Protoporphyrinogen Ix + 0.912804 prot_standard → 3 H2O + Protoporphyrin in the cytoplasm. Protoporphyrinogen oxidase (aerobic) (EC 1.3.3.4), no gene assigned.
- Iron (Fe2+) + Protoporphyrin + 0.912804 prot_standard → 2 H+ + Protoheme in the cytoplasm. Ferrochelatase (EC 4.99.1.1), no gene assigned.
- 3 Oxygen + Protoporphyrinogen Ix + 43.8181 prot_O55241 → 3 Hydrogen Peroxide + Protoporphyrin in the cytoplasm. Protoporphyrinogen oxidase (aerobic), encoded by Ppox.
- 3 Oxygen [mitochondrion] + 2 Protoporphyrinogen Ix [mitochondrion] + 43.8181 prot_O55241 [cytoplasm] → 6 H2O [mitochondrion] + 2 Protoporphyrin [mitochondrion]. Protoporphyrinogen oxidase  mitochondrial (EC 1.3.3.4), encoded by Ppox.
- Iron (Fe2+) [mitochondrion] + Protoporphyrin [mitochondrion] + 107.768 prot_A0A494B9Y8 [cytoplasm] → 2 H+ [mitochondrion] + Protoheme [mitochondrion]. Ferrochelatase  mitochondrial (EC 4.99.1.1), encoded by Fech.
- Uroporphyrinogeni + 4 H+ + 0.389885 prot_A0A0A0MQG7 → 4 CO2 + Coproporphyrinogen I in the cytoplasm. Uroporphyrinogen Decarboxylase, encoded by Urod.

Subsystem: Heme synthesis